One subsystem of gapfilled_cpd00557_c0 (C-CoMP-STC/GEM-mit1002), a genome-scale metabolic model of an organism or community that the file does not name: 12 reactions and 12 genes.
The model file names no subsystems; reactions are grouped by the subsystem or pathway that their identifiers have in BiGG, VMH, KEGG or MetaCyc, so a group may be only a fragment of its pathway.

1. (S)-malate:NAD+ oxidoreductase, EC 1.1.1.299, 1.1.1.37
   NAD + L-Malate <=> NADH + Oxaloacetate + H+  (cytosol)
   Genes: 3380

2. acetyl-CoA:oxaloacetate C-acetyltransferase (thioester-hydrolysing), EC 2.3.3.1, 2.3.3.16, 2.3.3.3
   H2O + Acetyl-CoA + Oxaloacetate => CoA + H+ + Citrate  (cytosol)
   Genes: 1864

3. citrate hydro-lyase (cis-aconitate-forming), EC 4.2.1.3, 4.2.1.4
   Citrate <=> H2O + cis-Aconitate  (cytosol)
   Genes: 747 or 754 or 362

4. isocitrate hydro-lyase (cis-aconitate-forming), EC 4.2.1.3
   Isocitrate <=> H2O + cis-Aconitate  (cytosol)
   Genes: 747 or 754 or 362

5. Succinate:CoA ligase (ADP-forming), EC 6.2.1.5
   ATP + CoA + Succinate => ADP + Phosphate + Succinyl-CoA  (cytosol)
   Genes: 1872 and 1871

6. succinyl-CoA:enzyme N6-(dihydrolipoyl)lysine S-succinyltransferase, EC 2.3.1.61
   Succinyl-CoA + Dihydrolipoamide <=> CoA + S-Succinyldihydrolipoamide  (cytosol)
   Genes: 1870

7. 3-Carboxy-1-hydroxypropyl-ThPP:lipoamde, EC 1.2.4.2
   Lipoamide + 3-Carboxy-1-hydroxypropyl-ThPP <=> TPP + S-Succinyldihydrolipoamide  (cytosol)
   Genes: 1869

8. 2-Oxoglutarate:Thiamin diphosphate 2-oxidoreductase(decarboxylating, EC 1.2.4.2
   2-Oxoglutarate + TPP + H+ => CO2 + 3-Carboxy-1-hydroxypropyl-ThPP  (cytosol)
   Genes: 1869

9. (S)-malate hydro-lyase (fumarate-forming), EC 4.2.1.2
   L-Malate <=> H2O + Fumarate  (cytosol)
   Genes: 1930 or 3061

10. Isocitrate:NADP+ oxidoreductase (decarboxylating), EC 1.1.1.42
   NADP + Isocitrate <=> NADPH + H+ + Oxalosuccinate  (cytosol)
   Genes: 1754

11. oxalosuccinate carboxy-lyase (2-oxoglutarate-forming), EC 1.1.1.42, 4.1.1.-
   H+ + Oxalosuccinate => CO2 + 2-Oxoglutarate  (cytosol)
   Genes: 1754

12. Isocitrate:NAD+ oxidoreductase (decarboxylating), EC 1.1.1.286, 1.1.1.41
   NAD + Isocitrate => NADH + CO2 + 2-Oxoglutarate  (cytosol)

Subsystem: Citrate cycle (TCA cycle)